# Peroxisome - Weissella tructae W-1
KEGG pathway wtr04146
Organism: Weissella tructae W-1 (Prokaryotes > Bacteria > Bacilli > Weissella)
Projected from a reference pathway through KEGG orthologs, so not all of it need apply to this organism.
Only part of this genome's gene assignments is listed here.
Class: Cellular Processes > Transport and catabolism

Peroxisomes are essential organelles that play a key role in redox signalling and lipid homeostasis. They contribute to many crucial metabolic processes such as fatty acid oxidation, biosynthesis of ether lipids and free radical detoxification. The biogenesis of peroxisomes starts with the early peroxins PEX3, PEX16 and PEX19 and proceeds via several steps. The import of membrane proteins into peroxisomes needs PEX19 for recognition, targeting and insertion via docking at PEX3. Matrix proteins in the cytosol are recognized by peroxisomal targeting signals (PTS) and transported to the docking complex at the peroxisomal membrane. Peroxisomes' deficiencies lead to severe and often fatal inherited peroxisomal disorders (PD). PDs are usually classified in two groups. The first group is disorders of peroxisome biogenesis which include Zellweger syndrome, and the second group is single peroxisomal enzyme deficiencies.

Genes
mvk (KHQ32_03420): mevalonate kinase [K00869; EC 2.7.1.36]
